Pathway: Degradation of aromatic compounds - Pseudomonas promysalinigenes
KEGG pathway pprg01220
Organism: Pseudomonas promysalinigenes (Prokaryotes > Bacteria > other Gammaproteobacteria > Pseudomonas)
Derived from the reference map by orthology, which does not show that the pathway is active here.
Only part of this genome's gene assignments is listed here.
Class: Pathway map

Reactions
* 3,4-Dihydroxyphenylacetate => 2-Hydroxy-5-carboxymethylmuconate semialdehyde. 3,4-Dihydroxyphenylacetate + Oxygen <=> 2-Hydroxy-5-carboxymethylmuconate semialdehyde (R03303, EC 1.13.11.15). Catalysed by 3,4-dihydroxyphenylacetate 2,3-dioxygenase: hpaD (HU725_013750).
* 2-Hydroxy-5-carboxymethylmuconate semialdehyde => 5-Carboxymethyl-2-hydroxymuconate. 2-Hydroxy-5-carboxymethylmuconate semialdehyde + NAD+ + H2O <=> 5-Carboxymethyl-2-hydroxymuconate + NADH + H+ (R04418, EC 1.2.1.60). Catalysed by 5-carboxymethyl-2-hydroxymuconic-semialdehyde dehydrogenase: hpaE (HU725_013745).
* 2-Oxo-2,3-dihydrofuran-5-acetate => 3-Oxoadipate. 2-Oxo-2,3-dihydrofuran-5-acetate + H2O <=> 3-Oxoadipate (R02991, EC 3.1.1.24). Catalysed by 3-oxoadipate enol-lactonase: pcaD (HU725_004700).
* 3,4-Dihydroxybenzoate => 3-Carboxy-cis,cis-muconate. 3,4-Dihydroxybenzoate + Oxygen <=> 3-Carboxy-cis,cis-muconate (R01631, EC 1.13.11.3). Catalysed by protocatechuate 3,4-dioxygenase, alpha subunit: pcaG (HU725_003670); protocatechuate 3,4-dioxygenase, beta subunit: pcaH (HU725_003665).
* 3-Carboxy-cis,cis-muconate => 2-Carboxy-2,5-dihydro-5-oxofuran-2-acetate. 2-Carboxy-2,5-dihydro-5-oxofuran-2-acetate <=> 3-Carboxy-cis,cis-muconate (R03307, EC 5.5.1.2). Catalysed by 3-carboxy-cis,cis-muconate cycloisomerase: HU725_004695.
* 2-Carboxy-2,5-dihydro-5-oxofuran-2-acetate => 2-Oxo-2,3-dihydrofuran-5-acetate. 2-Carboxy-2,5-dihydro-5-oxofuran-2-acetate <=> 2-Oxo-2,3-dihydrofuran-5-acetate + CO2 (R03470, EC 4.1.1.44). Catalysed by 4-carboxymuconolactone decarboxylase: pcaC (HU725_004705), HU725_012805.
* 4-Hydroxybenzoate => 3,4-Dihydroxybenzoate. 4-Hydroxybenzoate + Oxygen + NADPH + H+ <=> 3,4-Dihydroxybenzoate + NADP+ + H2O (R01298, EC 1.14.13.2). Catalysed by p-hydroxybenzoate 3-monooxygenase: pobA (HU725_009750).
* Phenol => 4-Hydroxybenzoate. 4-Hydroxybenzoate <=> Phenol + CO2 (R01238, EC 4.1.1.61). Catalysed by flavin prenyltransferase: ubiX (HU725_002730).
* 1-Hydroxymethylnaphthalene => 1-Naphthaldehyde. 1-Hydroxymethylnaphthalene + NAD+ <=> 1-Naphthaldehyde + NADH + H+ (R06917, EC 1.1.1.1). Catalysed by alcohol dehydrogenase: yiaY (HU725_010430).
* (2-Naphthyl)methanol => 2-Naphthaldehyde. (2-Naphthyl)methanol + NAD+ <=> 2-Naphthaldehyde + NADH + H+ (R06927, EC 1.1.1.1). Catalysed by alcohol dehydrogenase: yiaY.
